Alternate Carbon Metabolism in an organism or community that the file does not name
Subsystem of SRR9206125.asm1 (Gibbons-Lab/2021_microbiome_course_data), a genome-scale metabolic model of an organism or community that the file does not name. It holds 94 reactions and 75 genes.
The model file names no subsystems; reactions are grouped by the subsystem or pathway that their identifiers have in BiGG, VMH, KEGG or MetaCyc, so a group may be only a fragment of its pathway.

- (S)-Propane-1,2-diol [extracellular space] <=> (S)-Propane-1,2-diol [cytosol]. S-Propane-1,2-diol facilitated transport, no gene assigned.
- H+ + L-Lactaldehyde + NADH <=> (S)-Propane-1,2-diol + NAD+ in the cytosol. Lacaldehyde reductase (S-propane-1,2-diol forming) (EC 1.1.1.77), encoded by k141_69_36.
- (S)-Propane-1,2-diol => H2O + Propanal in the cytosol. Propanediol dehydratase (EC 4.2.1.28), no gene assigned.
- H2O + NADP+ + Propanal => 2 H+ + NADPH + Propionate (n-C3:0) in the cytosol. Aldehyde dehydrogenase (propanal, NADP), encoded by k141_6_30.
- ATP + CoA + Propionate (n-C3:0) => ADP + Phosphate + Propanoyl-CoA in the cytosol. Acetate-CoA ligase (ADP-forming) (EC 6.2.1.13), encoded by k141_0_50.
- Propanoyl-CoA + Succinate => Propionate (n-C3:0) + Succinyl-CoA in the cytosol. Propanoyl-CoA: succinate CoA-transferase (EC 2.8.3.1), encoded by k141_43_124.
- ADP + Propanoyl phosphate <=> ATP + Propionate (n-C3:0) in the cytosol. Propionate kinase (EC 2.7.2.15), encoded by k141_15_61.
- Succinyl-CoA => (S)-Methylmalonyl-CoA in the cytosol. Methylmalonyl-CoA mutase, encoded by k141_6_29.
- H+ + (S)-Methylmalonyl-CoA => CO2 + Propanoyl-CoA in the cytosol. Methylmalonyl-CoA decarboxylase (EC 4.1.1.41, 4.1.1.9), encoded by k141_36_104.
- Phosphate + Propanoyl-CoA => CoA + Propanoyl phosphate in the cytosol. Phosphate acetyltransferase (EC 2.3.1.222, 2.3.1.8), encoded by k141_37_40.
- (R)-Methylmalonyl-CoA <=> (S)-Methylmalonyl-CoA in the cytosol. Methylmalonyl-CoA epimerase (EC 5.1.99.1), encoded by k141_36_105.
- Succinyl-CoA => (R)-Methylmalonyl-CoA in the cytosol. Methylmalonyl-CoA mutase (EC 5.4.99.2), encoded by k141_6_29 or (k141_6_28 and k141_6_29).
- 3-Methylbutanoic acid + Succinyl-CoA <=> Isovaleryl-CoA + Succinate in the cytosol. 3-oxoacid CoA-transferase (Succinyl-CoA: 3-methylbutanoate), encoded by k141_43_124 or k141_50_4.
- 3-Hydroxypropanal + H+ + NADPH <=> 1,3-Propanediol + NADP+ in the cytosol. 1,3-propanediol dehydrogenase, encoded by k141_6_30.
- 1,4-alpha-D-glucan => Maltohexaose in the cytosol. Alpha-amylase, encoded by k141_18_177.
- Maltose + Maltohexaose => D-Glucose + Maltoheptaose in the cytosol. Amylomaltase (maltohexaose) (EC 2.4.1.25), encoded by k141_28_20.
- H2O + Maltoheptaose => D-Glucose + Maltohexaose in the cytosol. Maltodextrin glucosidase (maltoheptaose) (EC 3.2.1.20), encoded by k141_28_10.
- H2O + Maltohexaose => D-Glucose + Maltopentaose in the cytosol. Maltodextrin glucosidase (maltohexaose) (EC 3.2.1.20), encoded by k141_28_10.
- Maltose + Maltopentaose => D-Glucose + Maltohexaose in the cytosol. Amylomaltase (maltopentaose) (EC 2.4.1.25), encoded by k141_28_20.
- H2O + Maltopentaose => D-Glucose + Maltotetraose in the cytosol. Maltodextrin glucosidase (maltopentaose) (EC 3.2.1.20, 3.2.1.74), encoded by k141_28_10.
- Maltose + Maltotetraose => D-Glucose + Maltopentaose in the cytosol. Amylomaltase (maltotetraose) (EC 2.4.1.25), encoded by k141_28_20.
- H2O + Maltotetraose => D-Glucose + Maltotriose in the cytosol. Maltodextrin glucosidase (maltotetraose), encoded by k141_28_10.
- Maltose + Maltotriose => D-Glucose + Maltotetraose in the cytosol. Amylomaltase (maltotriose) (EC 2.4.1.25), encoded by k141_28_20.
- H2O + Maltotriose => D-Glucose + Maltose in the cytosol. Maltodextrin glucosidase (maltotriose) (EC 3.2.1.20), encoded by k141_28_10 or k141_41_54.
- Trehalose <=> Maltose in the cytosol. Maltose trehalose isomerase (EC 5.4.99.16), encoded by k141_28_12.
- N-acetylmuramate 6-phosphate + H2O => N-Acetyl-D-glucosamine 6-phosphate + D-Lactate in the cytosol. N-acetylmuramate 6-phosphate hydrolase (EC 4.2.1.126), encoded by k141_6_24.
- N-Acetyl-D-mannosamine 6-phosphate <=> N-Acetyl-D-glucosamine 6-phosphate in the cytosol. N-acetylmannosamine 6-phosphate epimerase (EC 5.1.3.9), no gene assigned.
- Methanol + NAD+ <=> Formaldehyde + H+ + NADH in the cytosol. Alcohol dehydrogenase (methanol) (EC 1.1.1.244), encoded by k141_62_38 or k141_69_36.
- D-Glyceraldehyde + H+ + NADH <=> Glycerol + NAD+ in the cytosol. Alcohol dehydrogenase (glycerol) (EC 1.1.1.21, 1.1.1.72), encoded by k141_0_136 or k141_69_36.
- ATP + Glycerol => ADP + Glycerol 3-phosphate + H+ in the cytosol. Glycerol kinase (EC 2.7.1.30), encoded by k141_70_76.
- Glycerol 3-phosphate + NADP+ <=> Dihydroxyacetone phosphate + H+ + NADPH in the cytosol. Glycerol-3-phosphate dehydrogenase (NADP) (EC 1.1.1.94), encoded by k141_0_3.
- Dihydroxyacetone phosphate + H2O => Dihydroxyacetone + Phosphate in the cytosol. Alkaline phosphatase (EC 3.1.3.1, 3.1.3.2), encoded by k141_34_8 or k141_36_20 or k141_62_63.
- Dihydroxyacetone + Phosphoenolpyruvate => Dihydroxyacetone phosphate + Pyruvate in the cytosol. Dihydroxyacetone phosphotransferase (EC 2.7.1.121), encoded by k141_44_62 or (k141_44_61 and k141_44_62).
- L-Rhamnulose 1-phosphate <=> Dihydroxyacetone phosphate + L-Lactaldehyde in the cytosol. Rhamnulose-1-phosphate aldolase (EC 4.1.2.19), encoded by k141_69_34 or k141_69_38.
- D-Tagatose 1,6-biphosphate <=> Dihydroxyacetone phosphate + Glyceraldehyde 3-phosphate in the cytosol. Tagatose-bisphosphate aldolase (EC 4.1.2.40), encoded by k141_47_273.
- Butanol + NAD+ <=> Butanal + H+ + NADH in the cytosol. Alcohol dehydrogenase (butanol) (EC 1.1.1.-), encoded by k141_69_36.
- Butanal + H2O + NAD+ => Butyrate (n-C4:0) + 2 H+ + NADH in the cytosol. Aldehyde dehydrogenase (butanal, NAD), no gene assigned.
- Acetyl-CoA + Butyrate (n-C4:0) => Acetate + Butanoyl-CoA in the cytosol. Acetyl-CoA:butyrate-CoA transferase (EC 2.8.3.8), no gene assigned.
- N-Acetyl-D-mannosamine + ATP => N-Acetyl-D-mannosamine 6-phosphate + ADP + H+ in the cytosol. N-acetyl-D-mannosamine kinase (EC 2.7.1.60), encoded by k141_47_203.
- L-Arabinose <=> L-Ribulose in the cytosol. L-arabinose isomerase (EC 5.3.1.4, 5.3.1.5), no gene assigned.
- ATP + L-Ribulose => ADP + H+ + L-Ribulose 5-phosphate in the cytosol. L-ribulokinase (L-ribulose) (EC 2.7.1.16), encoded by k141_70_147.
- L-Ribulose 5-phosphate <=> D-Xylulose 5-phosphate in the cytosol. L-ribulose-phosphate 4-epimerase (EC 5.1.3.4), encoded by k141_37_17.
- 6-Phospho-beta-D-glucosyl-(1,4)-D-glucose + H2O => D-Glucose 6-phosphate + D-Glucose in the cytosol. 6-phospho-beta-glucosidase, no gene assigned.
- D-Glucose 1-phosphate <=> D-Glucose 6-phosphate in the cytosol. Phosphoglucomutase (EC 5.4.2.2, 5.4.2.5, 5.4.2.8), encoded by k141_36_20 or k141_36_61 or k141_70_187 or k141_70_22.
- Cyclic diguanosine monophosphate + H2O => 5-Phosphoguanylyl(3->5)guanosine + H+ in the cytosol. 3,5-cyclic-nucleotide phosphodiesterase, encoded by k141_47_194 or k141_47_202 or k141_47_54 or k141_47_67.
- D-tartrate => H2O + Oxaloacetate in the cytosol. D(-)-tartrate dehydratase (EC 4.2.1.81), encoded by k141_47_274.
- D-Fructose 1-phosphate + H2O => D-Fructose + Phosphate in the cytosol. D-fructose 1-phosphate phosphatase, encoded by k141_36_20.
- ATP + D-Fructose => ADP + D-Fructose 6-phosphate + H+ in the cytosol. Hexokinase (D-fructose:ATP) (EC 2.7.1.1, 2.7.1.4), encoded by k141_0_104 or k141_47_118 or k141_47_203 or k141_47_227.
- D-Fructose 6-phosphate + H2O => D-Fructose + Phosphate in the cytosol. D-fructose 6-phosphate phosphatase, encoded by k141_36_20.
- D-Mannitol 1-phosphate + NAD+ <=> D-Fructose 6-phosphate + H+ + NADH in the cytosol. Mannitol-1-phosphate 5-dehydrogenase (EC 1.1.1.17), encoded by k141_70_15.
- D-Mannose 6-phosphate <=> D-Fructose 6-phosphate in the cytosol. Mannose-6-phosphate isomerase (EC 5.3.1.8), encoded by k141_28_24 or k141_62_8.
- NAD+ + D-Sorbitol 6-phosphate <=> D-Fructose 6-phosphate + H+ + NADH in the cytosol. Sorbitol-6-phosphate dehydrogenase (EC 1.1.1.140), no gene assigned.
- H2O + Sucrose 6-phosphate => D-Fructose + D-Glucose 6-phosphate in the cytosol. Beta-fructofuranosidase (EC 3.2.1.26), no gene assigned.
- ATP + D-Fructose 1-phosphate => ADP + D-Fructose 1,6-bisphosphate + H+ in the cytosol. Fructose-1-phosphate kinase (EC 2.7.1.56), encoded by k141_47_227.
- D-Glucosamine 6-phosphate + H2O => D-Fructose 6-phosphate + Ammonium in the cytosol. Glucosamine-6-phosphate deaminase (EC 3.5.99.6), encoded by k141_62_4 or k141_62_5.
- Beta D-Galactose => D-Galactose in the periplasm. Aldose-1-epimerase (EC 5.1.3.3), encoded by k141_50_22.
- H2O + Melibiose => D-Galactose + D-Glucose in the cytosol. A-galactosidase (melibiose) (EC 3.2.1.22), encoded by k141_69_6.
- ATP + D-Galactose <=> ADP + Alpha-D-Galactose 1-phosphate + H+ in the cytosol. Galactokinase (EC 2.7.1.6), encoded by k141_37_6.
- Alpha-D-Galactose 1-phosphate + UDPglucose <=> D-Glucose 1-phosphate + UDPgalactose in the cytosol. UDPglucose--hexose-1-phosphate uridylyltransferase (EC 2.7.7.12), no gene assigned.
- UDPglucose <=> UDPgalactose in the cytosol. UDPglucose 4-epimerase (EC 5.1.3.2), encoded by k141_18_92 or k141_41_123 or k141_47_51.
- Galactitol 1-phosphate + NAD+ <=> H+ + NADH + D-Tagatose 6-phosphate in the cytosol. Galactitol-1-phosphate dehydrogenase (EC 1.1.1.251), no gene assigned.
- ATP + D-Tagatose 6-phosphate => ADP + H+ + D-Tagatose 1,6-biphosphate in the cytosol. Phosphofructokinase (EC 2.7.1.11, 2.7.1.144, 2.7.1.56), encoded by k141_0_105 or k141_14_124.
- Glycolate + Ubiquinone-8 => Glyoxylate + Ubiquinol-8 in the cytosol. Glycolate oxidase, no gene assigned.
- ATP + D-Mannose => ADP + H+ + D-Mannose 6-phosphate in the cytosol. Hexokinase (D-mannose:ATP) (EC 2.7.1.1, 2.7.1.7), no gene assigned.
- D-Mannose 1-phosphate <=> D-Mannose 6-phosphate in the cytosol. Phosphomannomutase (EC 5.4.2.8), encoded by k141_70_187 or k141_70_22.
- Hydroxypyruvate <=> 2-Hydroxy-3-oxopropanoate in the cytosol. Hydroxypyruvate isomerase (EC 5.3.1.22), no gene assigned.
- 2-Hydroxy-3-oxopropanoate + H+ + NADH <=> (R)-Glycerate + NAD+ in the cytosol. Tartronate semialdehyde reductase (EC 1.1.1.60), no gene assigned.
- H+ + Hydroxypyruvate + NADH => (R)-Glycerate + NAD+ in the cytosol. Hydroxypyruvate reductase (NADH) (EC 1.1.1.26, 1.1.1.29, 1.1.1.81), encoded by k141_0_41 or k141_16_26 or k141_36_55 or k141_70_116.
- H+ + Hydroxypyruvate + NADPH => (R)-Glycerate + NADP+ in the cytosol. Hydroxypyruvate reductase (NADPH) (EC 1.1.1.79, 1.1.1.81), encoded by k141_70_116.
- H2O + Lactose => D-Galactose + D-Glucose in the cytosol. B-galactosidase (EC 3.2.1.108, 3.2.1.23), encoded by k141_41_47 or k141_71_69.
- H2O + Lactose => D-Galactose + D-Glucose in the periplasm. B-galactosidase (EC 3.2.1.108, 3.2.1.23), encoded by k141_47_255 or k141_71_70.
- L-Lyxose => L-Xylulose in the cytosol. Lyxose isomerase (EC 5.3.1.-), encoded by k141_69_37.
- ATP + L-Xylulose => ADP + H+ + L-Xylulose 5-phosphate in the cytosol. L-xylulokinase (EC 2.7.1.53), encoded by k141_70_147.
- L-Xylulose 5-phosphate => L-Ribulose 5-phosphate in the cytosol. L-xylulose 5-phosphate 3-epimerase (EC 5.-.-.-, 5.1.3.22), no gene assigned.
- 2-Oxobutanoate + CoA => Formate + Propanoyl-CoA in the cytosol. 2-Oxobutanoate formate lyase (EC 2.3.1.54), encoded by k141_47_236 or k141_50_17 or k141_50_18 or (k141_47_235 and k141_47_236) or (k141_47_235 and k141_50_18) or (k141_50_17 and k141_50_18).
- H+ + D-Lactaldehyde + NADPH => (R)-Propane-1,2-diol + NADP+ in the cytosol. Propane-1,2-diol:NADP+ 1-oxidoreductase (EC 1.1.1), encoded by k141_41_96 or k141_70_113.
- Alpha-D-Ribose 1-phosphate <=> Alpha-D-Ribose 5-phosphate in the cytosol. Phosphopentomutase (EC 5.4.2.2, 5.4.2.7), encoded by k141_70_187 or k141_70_22.
- 2-Deoxy-D-ribose 1-phosphate <=> 2-Deoxy-D-ribose 5-phosphate in the cytosol. Phosphopentomutase 2 (deoxyribose) (EC 5.4.2.7), no gene assigned.
- 2-Deoxy-D-ribose 5-phosphate => Acetaldehyde + Glyceraldehyde 3-phosphate in the cytosol. Deoxyribose-phosphate aldolase (EC 4.1.2.4), encoded by k141_47_137.
- Acetaldehyde + H2O + NADP+ => Acetate + 2 H+ + NADPH in the cytosol. Aldehyde dehydrogenase (acetaldehyde, NADP) (EC 1.2.1.-, 1.2.1.4, 1.2.1.5), encoded by k141_6_30.
- L-Rhamnose <=> L-Rhamnulose in the cytosol. L-rhamnose isomerase (EC 5.3.1.14), encoded by k141_69_37.
- ATP + L-Rhamnulose => ADP + H+ + L-Rhamnulose 1-phosphate in the cytosol. Rhamnulokinase (EC 2.7.1.5), encoded by k141_69_38.
- H2O + D-Ribulose 5-phosphate => Phosphate + D-Ribulose in the cytosol. Ribulose-5-Phosphate Phosphatase, encoded by k141_36_20.
- H2O + Sucrose => D-Fructose + D-Glucose in the cytosol. Sucrose hydrolyzing enzyme (EC 2.4.1.10, 2.4.1.4, 2.4.1.9, 3.2.1.10, 3.2.1.20, 3.2.1.26, 3.2.1.48), encoded by k141_28_10 or k141_28_11.
- H2O + Alpha,alpha'-Trehalose 6-phosphate => D-Glucose 6-phosphate + D-Glucose in the cytosol. Trehalose-6-phosphate hydrolase (EC 3.2.1.122, 3.2.1.93), encoded by k141_28_10 or k141_28_12.
- H2O + Alpha,alpha'-Trehalose 6-phosphate => Phosphate + Trehalose in the cytosol. Trehalose-phosphatase (EC 3.1.3.12), encoded by k141_15_61.
- H2O + UDPglucose => D-Glucose 1-phosphate + 2 H+ + UMP in the periplasm. UDPglucose pyrophosphohydrolase (EC 3.6.1.45, 3.6.1.8, 3.6.1.9), no gene assigned.
- FAD + Pentanoyl-CoA <=> FADH2 + Pent-2-enoyl-CoA in the cytosol. Acyl-CoA dehydrogenase (pentanoyl-CoA), encoded by k141_14_114.
- D-Xylose <=> D-Xylulose in the cytosol. Xylose isomerase (EC 5.3.1.5), no gene assigned.
- ATP + D-Xylulose => ADP + H+ + D-Xylulose 5-phosphate in the cytosol. Xylulokinase (EC 2.7.1.17), encoded by k141_70_147.
- ATP + D-Gluconate => 6-Phospho-D-gluconate + ADP + H+ in the cytosol. Gluconokinase (EC 2.7.1.12), encoded by k141_70_147.
- 6-Phospho-D-gluconate + H2O => D-Gluconate + Phosphate in the cytosol. Phosphogluconate phosphatase, encoded by k141_36_20.
- ATP + CoA + Phenylacetic acid => AMP + Phenylacetyl-CoA + Diphosphate in the cytosol. Phenylacetate-CoA ligase (EC 6.2.1.30), encoded by k141_41_37.
- H2O + Phenylacetyl-CoA => CoA + H+ + Phenylacetic acid in the cytosol. Phenylacetyl-CoA thioesterase, no gene assigned.